One subsystem of PlantCoreMetabolism v2.0.0 (sshameer/Sorghum), a genome-scale metabolic model of an organism or community that the file does not name: 4 reactions.

- L-ORNITHINE + 2-KETOGLUTARATE <-> L-Glutamate + L GLUTAMATE GAMMA SEMIALDEHYDE in the mitochondrion. ORNITHINE-GLU-AMINOTRANSFERASE-RXN:Ornithine--oxo-acid aminotransferase (EC 2.6.1.13), no gene assigned.
- L-ORNITHINE + CARBAMOYL-P <-> H+ + L-CITRULLINE + Pi in the plastid. ORNCARBAMTRANSFER-RXN:Ornithine carbamoyltransferase (EC 2.1.3.3), no gene assigned.
- 0.9 ATP + 0.1 aATP + L-ASPARTATE + L-CITRULLINE -> 1.55 H+ + AMP + 0.45 bPPI + L-ARGININO-SUCCINATE + 0.55 PPi in the plastid. ARGSUCCINSYN-RXN:argininosuccinate synthetase (EC 6.3.4.5), no gene assigned.
- L-ARGININO-SUCCINATE -> 0.07 ARG + 0.93 L-Arginine + Fumarate + 0.07 H+ in the plastid. ARGSUCCINLYA-RXN:Argininosuccinate lyase (EC 4.3.2.1), no gene assigned.

Subsystem: argininebiosynthesisIV